One subsystem of filtered-Reactions.tbl (DriesClose/Validation-PaRMMoSaHN), a genome-scale metabolic model of an organism or community that the file does not name: 3 reactions and 3 genes.

reaction | equation | compartment | EC | gene rule | PMID
L-Tryptophan:2-oxoglutarate aminotransferase | 2-Oxoglutarate + L-Tryptophan <-> L-Glutamate + Indolepyruvate | cytosol | 2.6.1.1, 2.6.1.57, 2.6.1.27 | NOEMGP_12130 or NOEMGP_22015 | -
L-Phenylalanine:2-oxoglutarate aminotransferase | 2-Oxoglutarate + L-Phenylalanine <-> L-Glutamate + Phenylpyruvate | cytosol | 2.6.1.1, 2.6.1.57, 2.6.1.27 | NOEMGP_12130 or NOEMGP_18415 or NOEMGP_22015 | -
5-Hydroxy-L-tryptophan:2-oxoglutarate aminotransferase | 2-Oxoglutarate + 5-Hydroxy-L-tryptophan <-> L-Glutamate + 5-Hydroxyindolepyruvate | cytosol | 2.6.1.1, 2.6.1.57, 2.6.1.27 | NOEMGP_12130 or NOEMGP_22015 | -

Subsystem: L-phenylalanine degradation II (anaerobic)